A KEGG organism pathway
Organism: Burkholderia thailandensis E264 (Prokaryotes > Bacteria > Betaproteobacteria > Burkholderia)
The steps and any description are KEGG's general ones. This genome's genes are matched to them by orthology.

Genes:
- BTH_II1441: D-alanyl-D-alanine dipeptidase [K08641; EC 3.4.13.22]
- BTH_I1120: D-alanine--D-alanine ligase B [K01921; EC 6.3.2.4]
- alr-1 (BTH_I2007): alanine racemase [K01775; EC 5.1.1.1]
- alr-2 (BTH_II1715): alanine racemase [K01775; EC 5.1.1.1]
- BTH_I1114: UDP-N-acetylmuramoyl-tripeptide--D-alanyl-D-alanine ligase [K01929; EC 6.3.2.10]
- mraY (BTH_I1115): phospho-N-acetylmuramoyl-pentapeptide-transferase [K01000; EC 2.7.8.13]
- murG (BTH_I1118): undecaprenyldiphospho-muramoylpentapeptide beta-N-acetylglucosaminyltransferase [K02563; EC 2.4.1.227]

Name of this pathway: Vancomycin resistance - Burkholderia thailandensis E264
KEGG pathway bte01502
Class: Human Diseases > Drug resistance: antimicrobial
